saframycin A biosynthesis in an organism or community that the file does not name
Subsystem of Prokaryote_Universal (emmamglass/reconstructor), a genome-scale metabolic model of an organism or community that the file does not name. It holds 3 reactions.
The model file names no subsystems; reactions are grouped by the subsystem or pathway that their identifiers have in BiGG, VMH, KEGG or MetaCyc, so a group may be only a fragment of its pathway.

1. rxn44402_c, EC 2.1.1.304
   S-Adenosyl-L-methionine + L-Tyrosine → S-Adenosyl-homocysteine + H+ + (2S)-2-ammonio-3-(4-hydroxy-3-methylphenyl)propanoate  (cytosol)

2. rxn43640_c, EC 2.1.1.M6
   S-Adenosyl-L-methionine + (2S)-2-ammonio-3-(3,4-dihydroxy-5-methylphenyl)propanoate ⇌ S-Adenosyl-homocysteine + H+ + (2S)-2-azaniumyl-3-(3-hydroxy-4-methoxy-5-methylphenyl)propanoate  (cytosol)

3. 3-methyl-L-tyrosine:hydrogen-peroxide oxidoreductase (3-hydroxy-5-methyl-L-tyrosine-forming), EC 1.11.2.5
   H2O2 + (2S)-2-ammonio-3-(4-hydroxy-3-methylphenyl)propanoate → H2O + (2S)-2-ammonio-3-(3,4-dihydroxy-5-methylphenyl)propanoate  (cytosol)